Pathway: Biosynthesis of secondary metabolites - Streptomyces finlayi (part 1 of 3)
KEGG pathway sfiy01110
Organism: Streptomyces finlayi (Prokaryotes > Bacteria > Actinomycetota > Streptomyces)
The steps and any description are KEGG's general ones. This genome's genes are matched to them by orthology.
Class: Pathway map

## Heme biosynthesis, plants and bacteria, glutamate => heme (module M00121, complete in this genome)
1. L-Glutamate <=> L-Glutamyl-tRNA(Glu). tRNA(Glu) + L-Glutamate + ATP <=> L-Glutamyl-tRNA(Glu) + Diphosphate + AMP (R05578, EC 6.1.1.17). Catalysed by glutamyl-tRNA synthetase: F0344_09045.
2. L-Glutamyl-tRNA(Glu) <=> (S)-4-Amino-5-oxopentanoate. L-Glutamyl-tRNA(Glu) + NADPH + H+ <=> (S)-4-Amino-5-oxopentanoate + tRNA(Glu) + NADP+ (R04109, EC 1.2.1.70). Catalysed by glutamyl-tRNA reductase: F0344_20580.
3. (S)-4-Amino-5-oxopentanoate <=> 5-Aminolevulinate. 5-Aminolevulinate <=> (S)-4-Amino-5-oxopentanoate (R02272, EC 5.4.3.8). Catalysed by glutamate-1-semialdehyde 2,1-aminomutase: hemL (F0344_20740).
4. 5-Aminolevulinate <=> Porphobilinogen. 2 5-Aminolevulinate <=> Porphobilinogen + 2 H2O (R00036, EC 4.2.1.24). Catalysed by porphobilinogen synthase: hemB (F0344_20595).
5. Porphobilinogen <=> Hydroxymethylbilane. 4 Porphobilinogen + H2O <=> Hydroxymethylbilane + 4 Ammonia (R00084, EC 2.5.1.61). Catalysed by hydroxymethylbilane synthase: hemC (F0344_20585), hemC (F0344_23750).
6. Hydroxymethylbilane <=> Uroporphyrinogen III. Hydroxymethylbilane <=> Uroporphyrinogen III + H2O (R03165, EC 4.2.1.75). Catalysed by uroporphyrinogen-III synthase: F0344_22615; uroporphyrinogen III methyltransferase / synthase: F0344_20590.
7. Uroporphyrinogen III <=> Coproporphyrinogen III. Uroporphyrinogen III <=> Coproporphyrinogen III + 4 CO2 (R03197, EC 4.1.1.37). Catalysed by uroporphyrinogen decarboxylase: hemE (F0344_05530).
8. Coproporphyrinogen III <=> Protoporphyrinogen IX. Coproporphyrinogen III + 2 S-Adenosyl-L-methionine <=> Protoporphyrinogen IX + 2 CO2 + 2 L-Methionine + 2 5'-Deoxyadenosine (R06895, EC 1.3.98.3). Catalysed by oxygen-independent coproporphyrinogen III oxidase: F0344_02640.
9. Protoporphyrinogen IX <=> Protoporphyrin. Protoporphyrinogen IX + 3 Oxygen <=> Protoporphyrin + 3 Hydrogen peroxide (R03222, EC 1.3.3.4). Catalysed by protoporphyrinogen/coproporphyrinogen III oxidase: hemG (F0344_05510). Alternatively: Protoporphyrinogen IX + 3 Quinone <=> Protoporphyrin + 3 Hydroquinone (R09489, EC 1.3.5.3). Catalysed by menaquinone-dependent protoporphyrinogen oxidase: F0344_00860, F0344_00875.
10. Protoporphyrin <=> Heme. Protoporphyrin + Fe2+ <=> Heme + 2 H+ (R00310, EC 4.98.1.1). Catalysed by protoporphyrin/coproporphyrin ferrochelatase: F0344_06885.

## Valine/isoleucine biosynthesis, pyruvate => valine / 2-oxobutanoate => isoleucine (module M00019, complete in this genome)
1. Pyruvate <=> (S)-2-Acetolactate. (S)-2-Acetolactate + CO2 <=> 2 Pyruvate (R00226, EC 2.2.1.6). Catalysed by acetolactate synthase I/II/III large subunit: F0344_09260, F0344_23545; acetolactate synthase I/III small subunit: ilvN (F0344_09255).
2. (S)-2-Acetolactate <=> 3-Hydroxy-3-methyl-2-oxobutanoic acid (R05071, EC 1.1.1.86). Catalysed by ketol-acid reductoisomerase: ilvC (F0344_09250).
3. 3-Hydroxy-3-methyl-2-oxobutanoic acid <=> (R)-2,3-Dihydroxy-3-methylbutanoate. (R)-2,3-Dihydroxy-3-methylbutanoate + NADP+ <=> 3-Hydroxy-3-methyl-2-oxobutanoic acid + NADPH + H+ (R04440, EC 1.1.1.86). Catalysed by ketol-acid reductoisomerase: ilvC.
  Alternative to steps 2-3: (S)-2-Acetolactate => (R)-2,3-Dihydroxy-3-methylbutanoate. (R)-2,3-Dihydroxy-3-methylbutanoate + NADP+ <=> (S)-2-Acetolactate + NADPH + H+ (R04439, EC 1.1.1.86). Catalysed by ketol-acid reductoisomerase: ilvC.
4. (R)-2,3-Dihydroxy-3-methylbutanoate <=> 3-Methyl-2-oxobutanoic acid. (R)-2,3-Dihydroxy-3-methylbutanoate <=> 3-Methyl-2-oxobutanoic acid + H2O (R04441, EC 4.2.1.9). Catalysed by dihydroxy-acid dehydratase: ilvD (F0344_20450).
5. 3-Methyl-2-oxobutanoic acid <=> L-Valine. L-Valine + 2-Oxoglutarate <=> 3-Methyl-2-oxobutanoic acid + L-Glutamate (R01214, EC 2.6.1.42). Catalysed by branched-chain amino acid aminotransferase: F0344_09195, F0344_30840.
6. New starting compound: 2-Oxobutanoate <=> (S)-2-Aceto-2-hydroxybutanoate. Pyruvate + 2-Oxobutanoate <=> (S)-2-Aceto-2-hydroxybutanoate + CO2 (R08648, EC 2.2.1.6). Catalysed by acetolactate synthase I/II/III large subunit: F0344_09260, F0344_23545; acetolactate synthase I/III small subunit: ilvN.
7. (S)-2-Aceto-2-hydroxybutanoate <=> (R)-3-Hydroxy-3-methyl-2-oxopentanoate (R05069, EC 1.1.1.86). Catalysed by ketol-acid reductoisomerase: ilvC.
8. (R)-3-Hydroxy-3-methyl-2-oxopentanoate <=> (R)-2,3-Dihydroxy-3-methylpentanoate. (R)-2,3-Dihydroxy-3-methylpentanoate + NADP+ <=> (R)-3-Hydroxy-3-methyl-2-oxopentanoate + NADPH + H+ (R05068, EC 1.1.1.86). Catalysed by ketol-acid reductoisomerase: ilvC.
9. (R)-2,3-Dihydroxy-3-methylpentanoate <=> (S)-3-Methyl-2-oxopentanoic acid. (R)-2,3-Dihydroxy-3-methylpentanoate <=> (S)-3-Methyl-2-oxopentanoic acid + H2O (R05070, EC 4.2.1.9). Catalysed by dihydroxy-acid dehydratase: ilvD.
10. (S)-3-Methyl-2-oxopentanoic acid <=> L-Isoleucine. L-Isoleucine + 2-Oxoglutarate <=> (S)-3-Methyl-2-oxopentanoic acid + L-Glutamate (R02199, EC 2.6.1.42). Catalysed by branched-chain amino acid aminotransferase: F0344_09195, F0344_30840.

## Histidine biosynthesis, PRPP => histidine (module M00026, complete in this genome)
1. 5-Phospho-alpha-D-ribose 1-diphosphate <=> 1-(5-Phospho-D-ribosyl)-ATP. 1-(5-Phospho-D-ribosyl)-ATP + Diphosphate <=> ATP + 5-Phospho-alpha-D-ribose 1-diphosphate (R01071, EC 2.4.2.17). Catalysed by ATP phosphoribosyltransferase: F0344_31315.
2. 1-(5-Phospho-D-ribosyl)-ATP <=> Phosphoribosyl-AMP. 1-(5-Phospho-D-ribosyl)-ATP + H2O <=> Phosphoribosyl-AMP + Diphosphate (R04035, EC 3.6.1.31). Catalysed by phosphoribosyl-ATP pyrophosphohydrolase: F0344_31310.
3. Phosphoribosyl-AMP <=> 5-(5-Phospho-D-ribosylaminoformimino)-1-(5-phosphoribosyl)-imidazole-4-carboxamide. Phosphoribosyl-AMP + H2O <=> 5-(5-Phospho-D-ribosylaminoformimino)-1-(5-phosphoribosyl)-imidazole-4-carboxamide (R04037, EC 3.5.4.19). Catalysed by phosphoribosyl-AMP cyclohydrolase: hisI (F0344_28175).
4. 5-(5-Phospho-D-ribosylaminoformimino)-1-(5-phosphoribosyl)-imidazole-4-carboxamide <=> N-(5'-Phospho-D-1'-ribulosylformimino)-5-amino-1-(5''-phospho-D-ribosyl)-4-imidazolecarboxamide (R04640, EC 5.3.1.16). Catalysed by phosphoribosyl isomerase A: priA (F0344_28135).
5. N-(5'-Phospho-D-1'-ribulosylformimino)-5-amino-1-(5''-phospho-D-ribosyl)-4-imidazolecarboxamide <=> D-erythro-1-(Imidazol-4-yl)glycerol 3-phosphate. N-(5'-Phospho-D-1'-ribulosylformimino)-5-amino-1-(5''-phospho-D-ribosyl)-4-imidazolecarboxamide + L-Glutamine <=> D-erythro-1-(Imidazol-4-yl)glycerol 3-phosphate + 1-(5'-Phosphoribosyl)-5-amino-4-imidazolecarboxamide + L-Glutamate (R04558, EC 4.3.2.10). Catalysed by imidazole glycerol-phosphate synthase subunit HisF: hisF (F0344_28145); imidazole glycerol-phosphate synthase subunit HisH: hisH (F0344_28130).
6. D-erythro-1-(Imidazol-4-yl)glycerol 3-phosphate <=> 3-(Imidazol-4-yl)-2-oxopropyl phosphate. D-erythro-1-(Imidazol-4-yl)glycerol 3-phosphate <=> 3-(Imidazol-4-yl)-2-oxopropyl phosphate + H2O (R03457, EC 4.2.1.19). Catalysed by imidazoleglycerol-phosphate dehydratase: hisB (F0344_28125).
7. 3-(Imidazol-4-yl)-2-oxopropyl phosphate <=> L-Histidinol phosphate. L-Histidinol phosphate + 2-Oxoglutarate <=> 3-(Imidazol-4-yl)-2-oxopropyl phosphate + L-Glutamate (R03243, EC 2.6.1.9). Catalysed by histidinol-phosphate aminotransferase: hisC (F0344_17540), F0344_28120, F0344_29070.
8. L-Histidinol phosphate <=> L-Histidinol. L-Histidinol phosphate + H2O <=> L-Histidinol + Orthophosphate (R03013, EC 3.1.3.15). Catalysed by histidinol-phosphatase: hisN (F0344_10910).
9. L-Histidinol <=> L-Histidinal. L-Histidinol + NAD+ <=> L-Histidinal + NADH + H+ (R03012, EC 1.1.1.23). Catalysed by histidinol dehydrogenase: hisD (F0344_28115).
10. L-Histidinal <=> L-Histidine. L-Histidinal + H2O + NAD+ <=> L-Histidine + NADH + H+ (R01163, EC 1.1.1.23). Catalysed by histidinol dehydrogenase: hisD.

## Riboflavin biosynthesis, plants and bacteria, GTP => riboflavin/FMN/FAD (module M00125, complete in this genome)
1. GTP <=> 2,5-Diamino-6-(5-phospho-D-ribosylamino)pyrimidin-4(3H)-one. GTP + 4 H2O <=> Formate + 2,5-Diamino-6-(5-phospho-D-ribosylamino)pyrimidin-4(3H)-one + 2 Orthophosphate (R00425, EC 3.5.4.25). Catalysed by 3,4-dihydroxy 2-butanone 4-phosphate synthase / GTP cyclohydrolase II: F0344_31300.
2. 2,5-Diamino-6-(5-phospho-D-ribosylamino)pyrimidin-4(3H)-one <=> 5-Amino-6-(5'-phosphoribosylamino)uracil. 2,5-Diamino-6-(5-phospho-D-ribosylamino)pyrimidin-4(3H)-one + H2O <=> 5-Amino-6-(5'-phosphoribosylamino)uracil + Ammonia (R03459, EC 3.5.4.26). Catalysed by diaminohydroxyphosphoribosylaminopyrimidine deaminase / 5-amino-6-(5-phosphoribosylamino)uracil reductase: ribD (F0344_31285).
3. 5-Amino-6-(5'-phosphoribosylamino)uracil <=> 5-Amino-6-(5'-phospho-D-ribitylamino)uracil. 5-Amino-6-(5'-phospho-D-ribitylamino)uracil + NADP+ <=> 5-Amino-6-(5'-phosphoribosylamino)uracil + NADPH + H+ (R03458, EC 1.1.1.193). Catalysed by diaminohydroxyphosphoribosylaminopyrimidine deaminase / 5-amino-6-(5-phosphoribosylamino)uracil reductase: ribD.
4. 5-Amino-6-(5'-phospho-D-ribitylamino)uracil <=> 5-Amino-6-(1-D-ribitylamino)uracil. 5-Amino-6-(5'-phospho-D-ribitylamino)uracil + H2O <=> 5-Amino-6-(1-D-ribitylamino)uracil + Orthophosphate (R07280, EC 3.1.3.104). Catalysed by FMN hydrolase / 5-amino-6-(5-phospho-D-ribitylamino)uracil phosphatase: F0344_20990.
5. New starting compound: D-Ribulose 5-phosphate <=> L-3,4-Dihydroxybutan-2-one 4-phosphate. D-Ribulose 5-phosphate <=> L-3,4-Dihydroxybutan-2-one 4-phosphate + Formate (R07281, EC 4.1.99.12). Catalysed by 3,4-dihydroxy 2-butanone 4-phosphate synthase / GTP cyclohydrolase II: F0344_31300.
6. 5-Amino-6-(1-D-ribitylamino)uracil + L-3,4-Dihydroxybutan-2-one 4-phosphate <=> 6,7-Dimethyl-8-(D-ribityl)lumazine. 5-Amino-6-(1-D-ribitylamino)uracil + L-3,4-Dihydroxybutan-2-one 4-phosphate <=> 6,7-Dimethyl-8-(D-ribityl)lumazine + 2 H2O + Orthophosphate (R04457, EC 2.5.1.78). Catalysed by 6,7-dimethyl-8-ribityllumazine synthase: F0344_31305.
7. 6,7-Dimethyl-8-(D-ribityl)lumazine <=> Riboflavin. 2 6,7-Dimethyl-8-(D-ribityl)lumazine <=> Riboflavin + 5-Amino-6-(1-D-ribitylamino)uracil (R00066, EC 2.5.1.9). Catalysed by riboflavin synthase: F0344_31290.
8. Riboflavin <=> FMN. ATP + Riboflavin <=> ADP + FMN (R00549, EC 2.7.1.26). Catalysed by riboflavin kinase / FMN adenylyltransferase: F0344_08390.
9. FMN <=> FAD. ATP + FMN <=> Diphosphate + FAD (R00161, EC 2.7.7.2). Catalysed by riboflavin kinase / FMN adenylyltransferase: F0344_08390.

## C5 isoprenoid biosynthesis, non-mevalonate pathway (module M00096, complete in this genome)
1. D-Glyceraldehyde 3-phosphate + Pyruvate <=> 1-Deoxy-D-xylulose 5-phosphate. Pyruvate + D-Glyceraldehyde 3-phosphate <=> 1-Deoxy-D-xylulose 5-phosphate + CO2 (R05636, EC 2.2.1.7). Catalysed by 1-deoxy-D-xylulose-5-phosphate synthase: dxs (F0344_02675), dxs (F0344_05580).
2. 1-Deoxy-D-xylulose 5-phosphate <=> 2-C-Methyl-D-erythritol 4-phosphate. 2-C-Methyl-D-erythritol 4-phosphate + NADP+ <=> 1-Deoxy-D-xylulose 5-phosphate + NADPH + H+ (R05688, EC 1.1.1.267). Catalysed by 1-deoxy-D-xylulose-5-phosphate reductoisomerase: F0344_08475.
3. 2-C-Methyl-D-erythritol 4-phosphate <=> 4-(Cytidine 5'-diphospho)-2-C-methyl-D-erythritol. 2-C-Methyl-D-erythritol 4-phosphate + CTP <=> 4-(Cytidine 5'-diphospho)-2-C-methyl-D-erythritol + Diphosphate (R05633, EC 2.7.7.60). Catalysed by 2-C-methyl-D-erythritol 4-phosphate cytidylyltransferase: F0344_15645.
4. 4-(Cytidine 5'-diphospho)-2-C-methyl-D-erythritol <=> 2-Phospho-4-(cytidine 5'-diphospho)-2-C-methyl-D-erythritol. 4-(Cytidine 5'-diphospho)-2-C-methyl-D-erythritol + ATP <=> 2-Phospho-4-(cytidine 5'-diphospho)-2-C-methyl-D-erythritol + ADP (R05634, EC 2.7.1.148). Catalysed by 4-diphosphocytidyl-2-C-methyl-D-erythritol kinase: F0344_21650.
5. 2-Phospho-4-(cytidine 5'-diphospho)-2-C-methyl-D-erythritol <=> 2-C-Methyl-D-erythritol 2,4-cyclodiphosphate. 2-Phospho-4-(cytidine 5'-diphospho)-2-C-methyl-D-erythritol <=> 2-C-Methyl-D-erythritol 2,4-cyclodiphosphate + CMP (R05637, EC 4.6.1.12). Catalysed by 2-C-methyl-D-erythritol 2,4-cyclodiphosphate synthase: F0344_15640.
6. 2-C-Methyl-D-erythritol 2,4-cyclodiphosphate <=> 1-Hydroxy-2-methyl-2-butenyl 4-diphosphate. 2-C-Methyl-D-erythritol 2,4-cyclodiphosphate + 2 Reduced ferredoxin <=> 1-Hydroxy-2-methyl-2-butenyl 4-diphosphate + H2O + 2 Oxidized ferredoxin (R08689, EC 1.17.7.1). Catalysed by (E)-4-hydroxy-3-methylbut-2-enyl-diphosphate synthase: ispG (F0344_08465). Alternatively: 1-Hydroxy-2-methyl-2-butenyl 4-diphosphate + H2O + Oxidized flavodoxin <=> 2-C-Methyl-D-erythritol 2,4-cyclodiphosphate + Reduced flavodoxin (R10859, EC 1.17.7.3). Catalysed by (E)-4-hydroxy-3-methylbut-2-enyl-diphosphate synthase: ispG.
7. 1-Hydroxy-2-methyl-2-butenyl 4-diphosphate <=> Isopentenyl diphosphate. 1-Hydroxy-2-methyl-2-butenyl 4-diphosphate + 2 Reduced ferredoxin + 2 H+ <=> Isopentenyl diphosphate + 2 Oxidized ferredoxin + H2O (R05884, EC 1.17.7.4). Catalysed by 4-hydroxy-3-methylbut-2-en-1-yl diphosphate reductase: F0344_11765.
8. Isopentenyl diphosphate <=> Dimethylallyl diphosphate (R01123, EC 5.3.3.2). Catalysed by isopentenyl-diphosphate Delta-isomerase: F0344_02765.

## Siroheme biosynthesis, glutamyl-tRNA => siroheme (module M00846, complete in this genome)
1. L-Glutamyl-tRNA(Glu) <=> (S)-4-Amino-5-oxopentanoate. Reaction R04109 (F0344_20580), as in step 2 of module M00121.
2. (S)-4-Amino-5-oxopentanoate <=> 5-Aminolevulinate. Reaction R02272 (hemL), as in step 3 of module M00121.
3. 5-Aminolevulinate <=> Porphobilinogen. Reaction R00036 (hemB), as in step 4 of module M00121.
4. Porphobilinogen <=> Hydroxymethylbilane. Reaction R00084 (hemC), as in step 5 of module M00121.
5. Hydroxymethylbilane <=> Uroporphyrinogen III. Reaction R03165 (F0344_22615, F0344_20590), as in step 6 of module M00121.
6. Uroporphyrinogen III <=> Precorrin 2. 2 S-Adenosyl-L-methionine + Uroporphyrinogen III <=> 2 S-Adenosyl-L-homocysteine + Precorrin 2 (R03194, EC 2.1.1.107). Catalysed by uroporphyrin-III C-methyltransferase / precorrin-2 dehydrogenase / sirohydrochlorin ferrochelatase: cobA (F0344_30775); uroporphyrinogen III methyltransferase / synthase: F0344_20590.
7. Precorrin 2 <=> Sirohydrochlorin. Precorrin 2 + NAD+ <=> Sirohydrochlorin + NADH + H+ (R03947, EC 1.3.1.76). Catalysed by uroporphyrin-III C-methyltransferase / precorrin-2 dehydrogenase / sirohydrochlorin ferrochelatase: cobA.
8. Sirohydrochlorin <=> Siroheme. Siroheme + 2 H+ <=> Fe2+ + Sirohydrochlorin (R02864, EC 4.99.1.4). Catalysed by uroporphyrin-III C-methyltransferase / precorrin-2 dehydrogenase / sirohydrochlorin ferrochelatase: cobA.

## Threonine biosynthesis, aspartate => homoserine => threonine (module M00018, complete in this genome)
1. L-Aspartate <=> 4-Phospho-L-aspartate. ATP + L-Aspartate <=> ADP + 4-Phospho-L-aspartate (R00480, EC 2.7.2.4). Catalysed by aspartate kinase: F0344_19105.
2. 4-Phospho-L-aspartate <=> L-Aspartate 4-semialdehyde. L-Aspartate 4-semialdehyde + Orthophosphate + NADP+ <=> 4-Phospho-L-aspartate + NADPH + H+ (R02291, EC 1.2.1.11). Catalysed by aspartate-semialdehyde dehydrogenase: F0344_19110, F0344_24755.
3. L-Aspartate 4-semialdehyde <=> L-Homoserine. L-Homoserine + NAD+ <=> L-Aspartate 4-semialdehyde + NADH + H+ (R01773, EC 1.1.1.3). Catalysed by homoserine dehydrogenase: F0344_10020. Alternatively: L-Homoserine + NADP+ <=> L-Aspartate 4-semialdehyde + NADPH + H+ (R01775, EC 1.1.1.3). Catalysed by homoserine dehydrogenase: F0344_10020.
4. L-Homoserine <=> O-Phospho-L-homoserine. ATP + L-Homoserine <=> ADP + O-Phospho-L-homoserine (R01771, EC 2.7.1.39). Catalysed by homoserine kinase: F0344_10010.
5. O-Phospho-L-homoserine <=> L-Threonine. O-Phospho-L-homoserine + H2O <=> L-Threonine + Orthophosphate (R01466, EC 4.2.3.1). Catalysed by threonine synthase: F0344_10015, F0344_11615, F0344_15325.

## Clavaminate biosynthesis, arginine + glyceraldehyde-3P => clavaminate (module M00674, complete in this genome)
1. L-Arginine + D-Glyceraldehyde 3-phosphate <=> L-N2-(2-Carboxyethyl)arginine. D-Glyceraldehyde 3-phosphate + L-Arginine <=> L-N2-(2-Carboxyethyl)arginine + Orthophosphate (R05465, EC 2.5.1.66). Catalysed by N2-(2-carboxyethyl)arginine synthase: F0344_21150.
2. L-N2-(2-Carboxyethyl)arginine <=> Deoxyguanidinoproclavaminic acid. L-N2-(2-Carboxyethyl)arginine + ATP <=> Deoxyguanidinoproclavaminic acid + AMP + Diphosphate (R05467, EC 6.3.3.4). Catalysed by (carboxyethyl)arginine beta-lactam-synthase: F0344_21145.
3. Deoxyguanidinoproclavaminic acid <=> Guanidinoproclavaminic acid. Deoxyguanidinoproclavaminic acid + 2-Oxoglutarate + Oxygen <=> Guanidinoproclavaminic acid + Succinate + CO2 (R05466, EC 1.14.11.21). Catalysed by clavaminate synthase: F0344_21135.
4. Guanidinoproclavaminic acid <=> Proclavaminic acid. Guanidinoproclavaminic acid + H2O <=> Proclavaminic acid + Urea (R05357, EC 3.5.3.22). Catalysed by proclavaminate amidinohydrolase: speB (F0344_21140).
5. Proclavaminic acid <=> Dihydroclavaminic acid. Proclavaminic acid + Oxygen + 2-Oxoglutarate <=> Dihydroclavaminic acid + CO2 + Succinate + H2O (R05468, EC 1.14.11.21). Catalysed by clavaminate synthase: F0344_21135.
6. Dihydroclavaminic acid <=> Clavaminic acid. Dihydroclavaminic acid + Oxygen + 2-Oxoglutarate <=> Clavaminic acid + Succinate + CO2 + H2O (R05469, EC 1.14.11.21). Catalysed by clavaminate synthase: F0344_21135.

## Lycopene biosynthesis, geranylgeranyl-PP => lycopene (module M00097, complete in this genome)
1. Geranylgeranyl diphosphate <=> Prephytoene diphosphate. 2 Geranylgeranyl diphosphate <=> Diphosphate + Prephytoene diphosphate (R02065, EC 2.5.1.32). Catalysed by 15-cis-phytoene synthase: F0344_01100, hpnD (F0344_02705).
2. Prephytoene diphosphate <=> 15-cis-Phytoene. Prephytoene diphosphate <=> Diphosphate + 15-cis-Phytoene (R04218, EC 2.5.1.32). Catalysed by 15-cis-phytoene synthase: F0344_01100, hpnD.
3. 15-cis-Phytoene <=> 15,9'-dicis-Phytofluene. Reaction R09653. No gene is listed for this step.
4. 15,9'-dicis-Phytofluene <=> 9,15,9'-tricis-zeta-Carotene. Reaction R09654. No gene is listed for this step.
5. 9,15,9'-tricis-zeta-Carotene <=> 9,9'-dicis-zeta-Carotene. Reaction R09655. No gene is listed for this step.
6. 9,9'-dicis-zeta-Carotene <=> 7,9,9'-tricis-Neurosporene. Reaction R09656. No gene is listed for this step.
7. 7,9,9'-tricis-Neurosporene <=> 7,9,7',9'-tetracis-Lycopene. Reaction R09658. No gene is listed for this step.
8. 7,9,7',9'-tetracis-Lycopene <=> Lycopene. Reaction R07512. No gene is listed for this step.
9. From the product of step 2: 15-cis-Phytoene <=> all-trans-Phytofluene. 15-cis-Phytoene + Acceptor <=> all-trans-Phytofluene + Reduced acceptor (R09692, EC 1.3.99.28, 1.3.99.29, 1.3.99.31). Catalysed by phytoene desaturase: crtI (F0344_01095).
10. all-trans-Phytofluene <=> all-trans-zeta-Carotene. all-trans-Phytofluene + Acceptor <=> all-trans-zeta-Carotene + Reduced acceptor (R04787, EC 1.3.99.28, 1.3.99.29, 1.3.99.31). Catalysed by phytoene desaturase: crtI.
11. all-trans-zeta-Carotene <=> all-trans-Neurosporene. all-trans-zeta-Carotene + Reduced acceptor + Oxygen <=> all-trans-Neurosporene + 2 H2O + Acceptor (R04798, EC 1.3.99.26, 1.3.99.28, 1.3.99.31). Catalysed by phytoene desaturase: crtI.
12. all-trans-Neurosporene <=> Lycopene. all-trans-Neurosporene + Reduced acceptor + Oxygen <=> Lycopene + Acceptor + 2 H2O (R04800, EC 1.3.99.26, 1.3.99.31). Catalysed by phytoene desaturase: crtI.

## Ornithine-ammonia cycle (module M00978, complete in this genome)
1. Ammonia <=> L-Glutamine. ATP + L-Glutamate + Ammonia <=> ADP + Orthophosphate + L-Glutamine (R00253, EC 6.3.1.2). Catalysed by glutamine synthetase: F0344_19700, glnA (F0344_27165), F0344_27360, glnA (F0344_27435), F0344_30420.
2. L-Glutamine <=> Carbamoyl phosphate. 2 ATP + L-Glutamine + HCO3- + H2O <=> 2 ADP + Orthophosphate + L-Glutamate + Carbamoyl phosphate (R00575, EC 6.3.5.5). Catalysed by carbamoyl-phosphate synthase large subunit: carB (F0344_31165); carbamoyl-phosphate synthase small subunit: carA (F0344_31160).
3. Carbamoyl phosphate <=> L-Citrulline. Carbamoyl phosphate + L-Ornithine <=> Orthophosphate + L-Citrulline (R01398, EC 2.1.3.3). Catalysed by ornithine carbamoyltransferase: argF (F0344_01005), argF (F0344_06175).
4. L-Citrulline <=> N-(L-Arginino)succinate. ATP + L-Citrulline + L-Aspartate <=> AMP + Diphosphate + N-(L-Arginino)succinate (R01954, EC 6.3.4.5). Catalysed by argininosuccinate synthase: F0344_30685.
5. N-(L-Arginino)succinate <=> L-Arginine. N-(L-Arginino)succinate <=> Fumarate + L-Arginine (R01086, EC 4.3.2.1). Catalysed by argininosuccinate lyase: argH (F0344_30690).
6. L-Arginine <=> CO2 + Ammonia. L-Arginine + 2 H2O <=> L-Ornithine + CO2 + 2 Ammonia (R13308, EC 3.5.3.27). Catalysed by arginine dihydrolase: F0344_06610.

## Deferoxamine biosynthesis, lysine => deferoxamine E/B (module M01053, complete in this genome)
1. L-Lysine <=> Cadaverine. L-Lysine <=> Cadaverine + CO2 (R00462, EC 4.1.1.18). Catalysed by lysine decarboxylase: F0344_23440.
2. Cadaverine => N-Hydroxycadaverine. Cadaverine + FADH2 + Oxygen <=> N-Hydroxycadaverine + FAD + H2O (R13598, EC 1.14.13.-). Catalysed by putrescine/cadaverine/1,3-diaminopropane N-hydroxylase: F0344_23435, F0344_28395.
3. N-Hydroxycadaverine => N1-Hydroxy-N1-succinylcadaverine. N-Hydroxycadaverine + Succinyl-CoA <=> N1-Hydroxy-N1-succinylcadaverine + CoA (R13599, EC 2.3.1.-). Catalysed by hydroxycadaverine acyltransferase: F0344_23430.
4. N1-Hydroxy-N1-succinylcadaverine => Desferrioxamine G1. 3 N1-Hydroxy-N1-succinylcadaverine + ATP <=> Desferrioxamine G1 + Diphosphate + AMP + H2O (R13601, EC 6.3.2.-). Catalysed by desferrioxamine E synthetase: F0344_23425.
5. Desferrioxamine G1 => Desferrioxamine E. Desferrioxamine G1 + ATP <=> Desferrioxamine E + Diphosphate + AMP (R13602, EC 2.3.1.-). Catalysed by desferrioxamine E synthetase: F0344_23425.
6. From the product of step 2: N-Hydroxycadaverine => N-Hydroxy-N-acetylcadaverine. N-Hydroxycadaverine + Acetyl-CoA <=> N-Hydroxy-N-acetylcadaverine + CoA (R13600). Catalysed by hydroxycadaverine acyltransferase: F0344_23430.
7. N-Hydroxy-N-acetylcadaverine + N1-Hydroxy-N1-succinylcadaverine => Deferoxamine. Reaction R13603. No gene is listed for this step.

## Leucine biosynthesis, 2-oxoisovalerate => 2-oxoisocaproate (module M00432, complete in this genome)
1. 3-Methyl-2-oxobutanoic acid + Acetyl-CoA <=> alpha-Isopropylmalate. alpha-Isopropylmalate + CoA <=> Acetyl-CoA + 3-Methyl-2-oxobutanoic acid + H2O (R01213, EC 2.3.3.13). Catalysed by 2-isopropylmalate synthase: F0344_09170, leuA (F0344_15515), leuA (F0344_25345).
2. alpha-Isopropylmalate <=> (2R,3S)-3-Isopropylmalate. alpha-Isopropylmalate <=> 2-Isopropylmaleate + H2O (R03968, EC 4.2.1.33). Catalysed by 3-isopropylmalate/(R)-2-methylmalate dehydratase large subunit: leuC (F0344_09005); 3-isopropylmalate/(R)-2-methylmalate dehydratase small subunit: leuD (F0344_09000). Then: (2R,3S)-3-Isopropylmalate <=> 2-Isopropylmaleate + H2O (R04001, EC 4.2.1.33). Catalysed by 3-isopropylmalate/(R)-2-methylmalate dehydratase large subunit: leuC; 3-isopropylmalate/(R)-2-methylmalate dehydratase small subunit: leuD.
3. (2R,3S)-3-Isopropylmalate => 4-Methyl-2-oxopentanoate. (2R,3S)-3-Isopropylmalate + NAD+ <=> (2S)-2-Isopropyl-3-oxosuccinate + NADH + H+ (R04426, EC 1.1.1.85). Catalysed by 3-isopropylmalate dehydrogenase: F0344_09200. Then: 4-Methyl-2-oxopentanoate + CO2 <=> (2S)-2-Isopropyl-3-oxosuccinate (R01652). Non-enzymatic.

## C10-C20 isoprenoid biosynthesis, bacteria (module M00364, complete in this genome)
1. Dimethylallyl diphosphate + Isopentenyl diphosphate <=> Geranyl diphosphate. Dimethylallyl diphosphate + Isopentenyl diphosphate <=> Diphosphate + Geranyl diphosphate (R01658, EC 2.5.1.1). Catalysed by geranylgeranyl diphosphate synthase, type I: F0344_01090, F0344_02695, F0344_10685.
2. Geranyl diphosphate + Isopentenyl diphosphate <=> trans,trans-Farnesyl diphosphate. Geranyl diphosphate + Isopentenyl diphosphate <=> Diphosphate + trans,trans-Farnesyl diphosphate (R02003, EC 2.5.1.10). Catalysed by geranylgeranyl diphosphate synthase, type I: F0344_01090, F0344_02695, F0344_10685.
3. trans,trans-Farnesyl diphosphate + Isopentenyl diphosphate <=> Geranylgeranyl diphosphate. trans,trans-Farnesyl diphosphate + Isopentenyl diphosphate <=> Diphosphate + Geranylgeranyl diphosphate (R02061, EC 2.5.1.29). Catalysed by geranylgeranyl diphosphate synthase, type I: F0344_01090, F0344_02695, F0344_10685.

## Lysine biosynthesis, DAP aminotransferase pathway, aspartate => lysine (module M00527, partly present)
1. L-Aspartate <=> 4-Phospho-L-aspartate. Reaction R00480 (F0344_19105), as in step 1 of module M00018.
2. 4-Phospho-L-aspartate <=> L-Aspartate 4-semialdehyde. Reaction R02291 (F0344_19110, F0344_24755), as in step 2 of module M00018.
3. L-Aspartate 4-semialdehyde <=> (2S,4S)-4-Hydroxy-2,3,4,5-tetrahydrodipicolinate. L-Aspartate 4-semialdehyde + Pyruvate <=> (2S,4S)-4-Hydroxy-2,3,4,5-tetrahydrodipicolinate + H2O (R10147, EC 4.3.3.7). Catalysed by 4-hydroxy-tetrahydrodipicolinate synthase: dapA (F0344_08270), F0344_28895.
4. (2S,4S)-4-Hydroxy-2,3,4,5-tetrahydrodipicolinate <=> 2,3,4,5-Tetrahydrodipicolinate. 2,3,4,5-Tetrahydrodipicolinate + NAD+ + H2O <=> (2S,4S)-4-Hydroxy-2,3,4,5-tetrahydrodipicolinate + NADH + H+ (R04198, EC 1.17.1.8). Catalysed by 4-hydroxy-tetrahydrodipicolinate reductase: F0344_08295. Alternatively: 2,3,4,5-Tetrahydrodipicolinate + NADP+ + H2O <=> (2S,4S)-4-Hydroxy-2,3,4,5-tetrahydrodipicolinate + NADPH + H+ (R04199, EC 1.17.1.8). Catalysed by 4-hydroxy-tetrahydrodipicolinate reductase: F0344_08295.
5. 2,3,4,5-Tetrahydrodipicolinate <=> LL-2,6-Diaminoheptanedioate. Reaction R07613. No gene is listed for this step.
6. LL-2,6-Diaminoheptanedioate <=> meso-2,6-Diaminoheptanedioate (R02735, EC 5.1.1.7). Catalysed by diaminopimelate epimerase: F0344_07180.
7. meso-2,6-Diaminoheptanedioate <=> L-Lysine. meso-2,6-Diaminoheptanedioate <=> L-Lysine + CO2 (R00451, EC 4.1.1.20). Catalysed by diaminopimelate decarboxylase: F0344_02305, lysA (F0344_10025).

## Shikimate pathway, phosphoenolpyruvate + erythrose-4P => chorismate (module M00022, partly present)
1. Phosphoenolpyruvate + D-Erythrose 4-phosphate <=> 2-Dehydro-3-deoxy-D-arabino-heptonate 7-phosphate. Phosphoenolpyruvate + D-Erythrose 4-phosphate + H2O <=> 2-Dehydro-3-deoxy-D-arabino-heptonate 7-phosphate + Orthophosphate (R01826, EC 2.5.1.54). Catalysed by 3-deoxy-7-phosphoheptulonate synthase: F0344_27785.
2. 2-Dehydro-3-deoxy-D-arabino-heptonate 7-phosphate <=> 3-Dehydroquinate. 2-Dehydro-3-deoxy-D-arabino-heptonate 7-phosphate <=> 3-Dehydroquinate + Orthophosphate (R03083, EC 4.2.3.4). Catalysed by shikimate kinase / 3-dehydroquinate synthase: F0344_31105.
3. 3-Dehydroquinate <=> 3-Dehydroshikimate. 3-Dehydroquinate <=> 3-Dehydroshikimate + H2O (R03084, EC 4.2.1.10). Catalysed by 3-dehydroquinate dehydratase II: aroQ (F0344_31110).
4. 3-Dehydroshikimate <=> Shikimate. Reaction R02413. No gene is listed for this step.
5. Shikimate <=> Shikimate 3-phosphate. ATP + Shikimate <=> ADP + Shikimate 3-phosphate (R02412, EC 2.7.1.71). Catalysed by shikimate kinase / 3-dehydroquinate synthase: F0344_31105.
6. Shikimate 3-phosphate <=> 5-O-(1-Carboxyvinyl)-3-phosphoshikimate. Phosphoenolpyruvate + Shikimate 3-phosphate <=> Orthophosphate + 5-O-(1-Carboxyvinyl)-3-phosphoshikimate (R03460, EC 2.5.1.19). Catalysed by 3-phosphoshikimate 1-carboxyvinyltransferase: aroA (F0344_10895).
7. 5-O-(1-Carboxyvinyl)-3-phosphoshikimate <=> Chorismate. 5-O-(1-Carboxyvinyl)-3-phosphoshikimate <=> Chorismate + Orthophosphate (R01714, EC 4.2.3.5). Catalysed by chorismate synthase: aroC (F0344_31100).

## Tryptophan biosynthesis, chorismate => tryptophan (module M00023, partly present)
1. Chorismate <=> Anthranilate. Chorismate + Ammonia <=> Anthranilate + Pyruvate + H2O (R00985, EC 4.1.3.27). Catalysed by anthranilate synthase component I: F0344_28180. Alternatively: Chorismate + L-Glutamine <=> Anthranilate + Pyruvate + L-Glutamate (R00986, EC 4.1.3.27). Catalysed by anthranilate synthase component I: F0344_28180.
2. Anthranilate <=> N-(5-Phospho-D-ribosyl)anthranilate. N-(5-Phospho-D-ribosyl)anthranilate + Diphosphate <=> Anthranilate + 5-Phospho-alpha-D-ribose 1-diphosphate (R01073, EC 2.4.2.18). Catalysed by anthranilate phosphoribosyltransferase: F0344_19670, trpD (F0344_27655).
3. N-(5-Phospho-D-ribosyl)anthranilate <=> 1-(2-Carboxyphenylamino)-1-deoxy-D-ribulose 5-phosphate (R03509, EC 5.3.1.24). Catalysed by phosphoribosyl isomerase A: priA.
4. 1-(2-Carboxyphenylamino)-1-deoxy-D-ribulose 5-phosphate <=> Indoleglycerol phosphate. 1-(2-Carboxyphenylamino)-1-deoxy-D-ribulose 5-phosphate <=> Indoleglycerol phosphate + CO2 + H2O (R03508, EC 4.1.1.48). Catalysed by indole-3-glycerol phosphate synthase: trpC (F0344_28200).
5. Indoleglycerol phosphate <=> L-Tryptophan. L-Serine + Indoleglycerol phosphate <=> L-Tryptophan + D-Glyceraldehyde 3-phosphate + H2O (R02722, EC 4.2.1.20). Catalysed by tryptophan synthase alpha chain: F0344_08015, trpA (F0344_23895), F0344_28215; tryptophan synthase beta chain: trpB (F0344_28210).

## Glyoxylate cycle (module M00012, partly present)
1. Acetyl-CoA + Oxaloacetate <=> Citrate. Citrate + CoA <=> Acetyl-CoA + H2O + Oxaloacetate (R00351, EC 2.3.3.1). Catalysed by citrate synthase: F0344_14820, F0344_23660.
2. Citrate <=> cis-Aconitate. Citrate <=> cis-Aconitate + H2O (R01325, EC 4.2.1.3). Catalysed by aconitate hydratase: acnA (F0344_05645).
3. cis-Aconitate <=> Isocitrate. Isocitrate <=> cis-Aconitate + H2O (R01900, EC 4.2.1.3). Catalysed by aconitate hydratase: acnA.
4. Isocitrate <=> Glyoxylate. Reaction R00479. No gene is listed for this step.
5. Acetyl-CoA + Glyoxylate <=> (S)-Malate. (S)-Malate + CoA <=> Acetyl-CoA + H2O + Glyoxylate (R00472, EC 2.3.3.9). Catalysed by malate synthase: F0344_04380.
6. (S)-Malate <=> Oxaloacetate. (S)-Malate + NAD+ <=> Oxaloacetate + NADH + H+ (R00342, EC 1.1.1.37). Catalysed by malate dehydrogenase: F0344_13325.

## Pantothenate biosynthesis, valine/L-aspartate => pantothenate (module M00119, partly present)
1. L-Valine <=> 3-Methyl-2-oxobutanoic acid. Reaction R01214 (F0344_09195, F0344_30840), as in step 5 of module M00019.
2. 3-Methyl-2-oxobutanoic acid <=> 2-Dehydropantoate. 5,10-Methylenetetrahydrofolate + 3-Methyl-2-oxobutanoic acid + H2O <=> Tetrahydrofolate + 2-Dehydropantoate (R01226, EC 2.1.2.11). Catalysed by 3-methyl-2-oxobutanoate hydroxymethyltransferase: panB (F0344_27120).
3. 2-Dehydropantoate <=> (R)-Pantoate. Reaction R02472. No gene is listed for this step.
4. New starting compound: L-Aspartate <=> beta-Alanine. L-Aspartate <=> beta-Alanine + CO2 (R00489, EC 4.1.1.11, 4.1.1.15). Catalysed by aspartate 1-decarboxylase: F0344_02325; glutamate decarboxylase: F0344_20155.
5. (R)-Pantoate + beta-Alanine <=> Pantothenate. ATP + (R)-Pantoate + beta-Alanine <=> AMP + Diphosphate + Pantothenate (R02473, EC 6.3.2.1). Catalysed by pantoate--beta-alanine ligase: F0344_20295.

## Trehalose biosynthesis, D-glucose-1P => trehalose (module M00565, partly present)
1. D-Glucose 1-phosphate <=> ADP-glucose. Reaction R00948. No gene is listed for this step.
2. ADP-glucose <=> Amylose. Reaction R02421. No gene is listed for this step.
3. Amylose <=> Starch (R02110, EC 2.4.1.18). Catalysed by 1,4-alpha-glucan branching enzyme: glgB (F0344_09600).
4. Starch <=> Maltodextrin. Starch + n H2O <=> (n+1) Maltodextrin (R11261, EC 3.2.1.68). Catalysed by isoamylase: glgX (F0344_05140), glgX (F0344_09560).
5. Maltodextrin <=> 1-alpha-D-[(1->4)-alpha-D-Glucosyl](n-1)-alpha-D-glucopyranoside (R01824, EC 5.4.99.15). Catalysed by (1->4)-alpha-D-glucan 1-alpha-D-glucosylmutase: treY (F0344_05145).
6. 1-alpha-D-[(1->4)-alpha-D-Glucosyl](n-1)-alpha-D-glucopyranoside <=> alpha,alpha-Trehalose. 1-alpha-D-[(1->4)-alpha-D-Glucosyl](n-1)-alpha-D-glucopyranoside + H2O <=> alpha,alpha-Trehalose + Maltodextrin (R11256, EC 3.2.1.141). Catalysed by maltooligosyltrehalose trehalohydrolase: treZ (F0344_05180).

## Phenylalanine biosynthesis, chorismate => phenylpyruvate => phenylalanine (module M00024, partly present)
1. Chorismate <=> Prephenate (R01715, EC 5.4.99.5). Catalysed by chorismate mutase: F0344_28380; chorismate mutase: F0344_13560; chorismate mutase: aroH (F0344_29590).
2. Prephenate <=> Phenylpyruvate. Prephenate <=> Phenylpyruvate + H2O + CO2 (R01373, EC 4.2.1.51). Catalysed by prephenate dehydratase: pheA (F0344_17295).
3. Phenylpyruvate <=> L-Phenylalanine. L-Phenylalanine + 2-Oxoglutarate <=> Phenylpyruvate + L-Glutamate (R00694, EC 2.6.1.1, 2.6.1.9). Catalysed by aspartate aminotransferase: F0344_14060; histidinol-phosphate aminotransferase: hisC, F0344_28120, F0344_29070.

## Ergothioneine biosynthesis, bacteria, histidine => ergothioneine (module M01062, partly present)
1. L-Glutamate + L-Cysteine => gamma-L-Glutamyl-L-cysteine. ATP + L-Glutamate + L-Cysteine <=> ADP + Orthophosphate + gamma-L-Glutamyl-L-cysteine (R00894, EC 6.3.2.2). Catalysed by glutamate---cysteine ligase: egtA (F0344_02020).
2. New starting compound: L-Histidine => Hercynine. L-Histidine + 3 S-Adenosyl-L-methionine + H+ <=> Hercynine + 3 S-Adenosyl-L-homocysteine (R01169, EC 2.1.1.44). Catalysed by L-histidine Nalpha-methyltransferase: egtD (F0344_02035).
3. gamma-L-Glutamyl-L-cysteine + Hercynine => gamma-L-Glutamyl-S-(hercyn-2-yl)-L-cysteine S-oxide. Hercynine + gamma-L-Glutamyl-L-cysteine + Oxygen <=> gamma-L-Glutamyl-S-(hercyn-2-yl)-L-cysteine S-oxide + H2O (R11013, EC 1.14.99.50). Catalysed by gamma-glutamyl hercynylcysteine S-oxide synthase: egtB (F0344_02025).
4. gamma-L-Glutamyl-S-(hercyn-2-yl)-L-cysteine S-oxide => S-(Hercyn-2-yl)-L-cysteine S-oxide. gamma-L-Glutamyl-S-(hercyn-2-yl)-L-cysteine S-oxide + H2O <=> S-(Hercyn-2-yl)-L-cysteine S-oxide + L-Glutamate (R11021, EC 3.5.1.118). Catalysed by gamma-glutamyl hercynylcysteine S-oxide hydrolase: egtC (F0344_02030).
5. S-(Hercyn-2-yl)-L-cysteine S-oxide => Ergothioneine. Reaction R11023. No gene is listed for this step.

## dTDP-L-Rha biosynthesis, Glc-1P => dTDP-L-Rha (module M00793, partly present)
1. D-Glucose 1-phosphate <=> dTDP-glucose. dTTP + D-Glucose 1-phosphate <=> Diphosphate + dTDP-glucose (R02328, EC 2.7.7.24). Catalysed by glucose-1-phosphate thymidylyltransferase: F0344_34920.
